Organism: Saccharomyces cerevisiae S288C
Source: YMDB

Reactions of these enzymes among the pathway's metabolites
1. PA(15:1(9Z)/15:1(9Z)) + Hydrogen Ion + Cytidine triphosphate => Pyrophosphate + CDP-DG(15:1(9Z)/15:1(9Z)); enzyme: Phosphatidate cytidylyltransferase (CDS1), Phosphatidate cytidylyltransferase, mitochondrial (TAM41)
2. CDP-DG(15:1(9Z)/15:1(9Z)) + Glycerol 3-phosphate => PGP(15:1(9Z)/15:1(9Z)) + Hydrogen Ion + Cytidine monophosphate; enzyme: CDP-diacylglycerol--glycerol-3-phosphate 3-phosphatidyltransferase (PGS1)
3. PGP(15:1(9Z)/15:1(9Z)) + Water => Phosphate + PG(15:1(9Z)/15:1(9Z)); enzyme: Phosphatidylglycerophosphatase GEP4, mitochondrial (GEP4)
4. PG(15:1(9Z)/15:1(9Z)) + CDP-DG(15:1(11Z)/27:1(9Z)) => Cytidine monophosphate + Hydrogen Ion + CL(15:1(9Z)/15:1(9Z)/15:1(11Z)/27:1(9Z)); enzyme: Cardiolipin synthase (CRD1)
5. CL(15:1(9Z)/15:1(9Z)/15:1(11Z)/27:1(9Z)) => 1-MLCL(0:0/16:0/16:0/16:0); enzyme: Cld1p (N1P9W4)
6. 2-MLCL(16:0/16:0/16:0/0:0) => CL(15:1(9Z)/15:1(9Z)/15:1(11Z)/27:1(9Z)); enzyme: Taz1p (N1NWI7)

Proteins
Probable 1-acyl-sn-glycerol-3-phosphate acyltransferase (SLC1, YDL052C, P33333); Glycerol-3-phosphate O-acyltransferase 1 (GPT1, YBL011W, P32784); Glycerol-3-phosphate O-acyltransferase 2 (GPT2, YKR067W, P36148); Lysophospholipid acyltransferase (ALE1, YOR175C, Q08548); CDP-diacylglycerol--glycerol-3-phosphate 3-phosphatidyltransferase (PGS1, YCL004W, P25578); Phosphatidate cytidylyltransferase (CDS1, YBR029C, P38221); Cardiolipin synthase (CRD1, YDL142C, Q07560); Lipase 5 (TGL5, YOR081C, Q12043); Lipase 4 (TGL4, YKR089C, P36165); Phosphatidylglycerophosphatase GEP4, mitochondrial (GEP4, YHR100C, P38812); Taz1p (N1NWI7); Cld1p (N1P9W4); Mitochondrial distribution and morphology protein 35 (MDM35, YKL053C-A, O60200); Mitochondrial distribution and morphology protein 10 (MDM10, YAL010C, P18409); Maintenance of mitochondrial morphology protein 1 (MMM1, YLL006W, P41800); Mitochondrial distribution and morphology protein 34 (MDM34, YGL219C, P53083); Phosphatidate cytidylyltransferase, mitochondrial (TAM41, YGR046W, P53230); Protein UPS1, mitochondrial (UPS1, YLR193C, Q05776); Lysophosphatidic acid:oleoyl-CoA acyltransferase 1 (LOA1, YPR139C, Q06508); Mitochondrial distribution and morphology protein 12 (MDM12, YOL009C, Q92328)

Metabolites
Coenzyme A; Glycerol 3-phosphate; Pyrophosphate; LPA(16:0/0:0); Cytidine triphosphate; Palmityl-CoA; Dihydroxyacetone phosphate; Cytidine monophosphate; NADPH; NADP; hexadec-2-enoyl-CoA; palmitoyl-CoA; hydron; water; phosphate; PA(16:0/16:1(9Z)); CL(15:1(9Z)/15:1(9Z)/15:1(11Z)/27:1(9Z)); 1-MLCL(0:0/16:0/16:0/16:0); 2-MLCL(16:0/16:0/16:0/0:0); CDP-DG(15:1(11Z)/27:1(9Z)); CDP-DG(15:1(9Z)/15:1(9Z)); PA(15:1(9Z)/15:1(9Z)); PGP(15:1(9Z)/15:1(9Z)); PG(15:1(9Z)/15:1(9Z)); Glycerone phosphate

Pathway: Cardiolipin Biosynthesis CL(15:1(9Z)/15:1(9Z)/15:1(11Z)/27:1(9Z)) (PW012218)